One subsystem of 1496.2358.PATRIC.KEGGprot.bhi (csbl/cdifficile_diet_interactions), a genome-scale metabolic model of an organism or community that the file does not name: 15 reactions and 21 genes.
The model file names no subsystems; reactions are grouped by the subsystem or pathway that their identifiers have in BiGG, VMH, KEGG or MetaCyc, so a group may be only a fragment of its pathway.
The model names genes by KEGG entries, such as cdc:CD196_1419. These are probably homologs, not this organism's own genes.

- ATP + PRPP -> Phosphoribosyl-ATP + PPi + H+ in the cytosol. Phosphoribosyladenosine Triphosphate:Pyrophosphate Phosphoribosyltransferase (EC 2.4.2.17), encoded by cdc:CD196_1419 or cdf:CD630_15480.
- H2O + Phosphoribosyl-ATP -> Phosphoribosyl-AMP + PPi + 2 H+ in the cytosol. Phosphoribosyl-Atp Pyrophosphatase (EC 3.6.1.31), encoded by cdf:CD630_15540.
- H2O + Phosphoribosyl-AMP <-> phosphoribosylformiminoaicar-phosphate in the cytosol. 1-(5-phospho-D-ribosyl)-AMP 1,6-hydrolase (EC 3.5.4.19), encoded by cdf:CD630_15540.
- phosphoribosylformiminoaicar-phosphate <-> phosphoribulosylformimino-AICAR-phosphate in the cytosol. 1-(5-Phosphoribosyl)-5-[(5-Phosphoribosylamino)Methylideneamino]Imidazole-4-Carboxamide Ketol-Isomerase (EC 5.3.1.16), encoded by cdf:CD630_15520.
- L-Glutamine + phosphoribulosylformimino-AICAR-phosphate -> D-erythro-imidazol-glycerol-phosphate + L-Glutamate + H+ + AICAR in the cytosol. GLUTAMIDOTRANS-RXN (EC 2.4.2.-, 4.1.3.-, 4.3.2.10), encoded by cdf:CD630_15510 or cdf:CD630_15530.
- 5-Formiminotetrahydrofolate + L-Glutamate <-> Tetrahydrofolate + N-Formimino-L-glutamate in the cytosol. 5-Formiminotetrahydrofolate:L-glutamate N-formiminotransferase (EC 2.1.2.5), encoded by bbau:AEM51_01765.
- imidazole acetol-phosphate + L-Glutamate <-> 2-Oxoglutarate + L-histidinol-phosphate in the cytosol. 5-Amino-2-oxopentanoate:2-oxoglutarate aminotransferase (EC 2.6.1.9), encoded by cdf:CD630_22000 or cdf:CD630_15490 or tep:TepRe1_2041.
- L-histidinol-phosphate + H2O -> L-Histidinol + Phosphate in the cytosol. HISTIDPHOS-RXN (EC 3.1.3.15), encoded by meku:HUW50_06775 or cdf:CD630_10690 or cdf:CD630_21910 or ert:EUR_24750 or pste:PSTEL_21570 or cdf:CD630_07370.
- NAD + L-Histidinol <-> NADH + H+ + L-Histidinal in the cytosol. Histidinol dehydrogenase (EC 1.1.1.23), encoded by cdf:CD630_15820.
- L-Histidinal + H2O + NAD <-> L-Histidine + NADH + 2 H+ in the cytosol. Histidinal dehydrogenase (EC 1.1.1.23), encoded by cdf:CD630_15820.
- L-Histidine -> Urocanate + NH3 in the cytosol. L-Histidine Ammonia-Lyase (Urocanate-Forming) (EC 4.3.1.3), no gene assigned.
- 4-Imidazolone-5-propanoate <-> Urocanate + H2O in the cytosol. 4,5-Dihydro-4-oxo-5-imidazolepropanoate hydro-lyase (EC 4.2.1.49), no gene assigned.
- D-erythro-imidazol-glycerol-phosphate -> H2O + imidazole acetol-phosphate in the cytosol. D-erythro-1-(Imidazol-4-yl)glycerol 3-phosphate hydro-lyase (EC 4.2.1.19), encoded by cdf:CD630_15500.
- 4-Imidazolone-5-propanoate + H2O -> N-Formimino-L-glutamate in the cytosol. 4-imidazolone-5-propanoate amidohydrolase (EC 3.5.2.7), encoded by abi:Aboo_1291 or tpk:JO40_03860.
- Imidazole acetaldehyde + H2O + NAD <-> 4-Imidazoleacetate + NADH + 2 H+ in the cytosol. Imidazole acetaldehyde:NAD+ oxidoreductase (EC 1.2.1.3), encoded by cdf:CD630_22060.

Subsystem: Histidine metabolism